One subsystem of AGORA2 Blautia nov ERR2221270, a genome-scale metabolic model of Blautia nov ERR2221270, version 2.01: 8 reactions and 10 genes.

reaction | equation | compartment | EC | gene rule | PMID
Alanine glyoxylate aminotransferase (irreversible) | L-alanine + glyoxylate → Glycine + Pyruvate | cytosol | 2.6.1.44 | ERR2221270.contigs.RAST.CDS.1631 and unknown gene | -
Alanine Racemase | L-alanine ⇌ D-alanine | cytosol | 5.1.1.1 | ERR2221270.contigs.RAST.CDS.1948 | -
D-alanine--D-alanine ligase (EC 6.3.2.4) | 2 D-alanine + ATP → ADP + D-Alanyl-D-alanine + proton + hydrogenphosphate | cytosol | 6.3.2.4 | - | -
Argininosuccinate Synthase | L-aspartate + ATP + L-citrulline → AMP + N(omega)-(L-Arginino)succinate + proton + Diphosphate | cytosol | 6.3.4.5 | ERR2221270.contigs.RAST.CDS.1197 | -
Argininosuccinate Lyase | N(omega)-(L-Arginino)succinate ⇌ L-arginine + Fumarate | cytosol | 4.3.2.1 | ERR2221270.contigs.RAST.CDS.2922 | -
Asparagine Synthase (Glutamine-Hydrolysing) | L-aspartate + ATP + L-glutamine + Water → AMP + L-asparagine + L-glutamate + proton + Diphosphate | cytosol | 6.3.5.4 | ERR2221270.contigs.RAST.CDS.1906 | -
Aspartate Transaminase | 2-Oxoglutarate + L-aspartate ⇌ L-glutamate + Oxaloacetate | cytosol | 2.6.1.1 | ERR2221270.contigs.RAST.CDS.2863 or ERR2221270.contigs.RAST.CDS.789 or ERR2221270.contigs.RAST.CDS.1059 or ERR2221270.contigs.RAST.CDS.2244 | -
asparagine synthetase | L-aspartate + ATP + Ammonium → AMP + L-asparagine + proton + Diphosphate | cytosol | 6.3.1.1 | ERR2221270.contigs.RAST.CDS.1891 | -

Subsystem: Alanine and aspartate metabolism